One subsystem of output_pathwaytools_LF82 (PaulineGHG/aucomana), a genome-scale metabolic model of an organism or community that the file does not name: 3 reactions and 3 genes.

1. L-aspartate oxidase
   L-aspartate + dioxygen -> H+ + 2-iminosuccinate + hydrogen peroxide  (cytosol)
   Genes: LF82_1433

2. Quinolinate synthetase A
   2-iminosuccinate + glycerone phosphate -> quinolinate + 2 H2O + phosphate  (cytosol)
   Genes: LF82_1432

3. Nicotinate-nucleotide pyrophosphorylase [carboxylating]
   5-phospho-α-D-ribose 1-diphosphate + quinolinate + 2 H+ -> CO2 + β-nicotinate D-ribonucleotide + diphosphate  (cytosol)
   Genes: LF82_1434

Genes: LF82_1433, LF82_1432, LF82_1434

Subsystem: nicotine biosynthesis